Model Exported from COBRA Toolbox (emilpaulitz/PCM): Reactions with no subsystem
Organism: Arabidopsis thaliana
74 reactions and 83 genes.

1. glutathione:NAD+ oxidoreductase, EC 1.8.1.7
   NAD+ + 2 Glutathione <-> NADH + H+, proton + Glutathione disulfide  (chloroplast)
   Genes: LOC110884045
   Rhea 75699, 75700; KEGG R00094; MetaNetX MNXR100097

2. GTP:pyruvate 2-O-phosphotransferase, EC 2.7.1.40
   Guanosine diphosphate + Phosphoenolpyruvate + H+, proton -> Pyruvate + Guanosine triphosphate  (chloroplast)
   Genes: (PKp3 and (lcl_NC_035444.2_prot_XP_022016854.1_3075 or lcl_NC_035447.2_prot_XP_022010861.1_566)) or ((lcl_NC_035444.2_prot_XP_022016854.1_3075 or lcl_NC_035447.2_prot_XP_022010861.1_566) and PKP-BETA1)
   Rhea 30295, 30296; KEGG R00430; MetaNetX MNXR188179

3. pyruvate:[dihydrolipoyllysine-residue acetyltransferase]-lipoyllysine 2-oxidoreductase (decarboxylating, acceptor-acetylating), EC 1.2.4.1
   Pyruvate + H+, proton + (R)-N6-lipoyl-L-lysyl-[protein] -> CO2, carbon dioxide + (R)-N6-(S8-acetyldihydrolipoyl)-L-lysine residue  (chloroplast)
   Genes: LOC110900378 or LOC110918400 or LOC110920987 or lcl_NC_035436.2_prot_XP_022035139.1_3084 or lcl_NC_035445.2_prot_XP_022002950.1_4484 or lcl_NC_035448.2_prot_XP_022018421.1_4263 or lcl_NC_035449.2_prot_XP_022020932.1_4072
   KEGG R01699; MetaNetX MNXR107129

4. formate:NADP+ oxidoreductase, EC 1.17.1.10
   NADP+ + Formate <-> NADPH + CO2, carbon dioxide  (chloroplast)
   Genes: GRMZM2G085078_T01.CDS or GRMZM2G085078_T02.CDS
   Rhea 12000, 12001; KEGG R00134; MetaNetX MNXR106403
   Note: Evidence and GPR from Uniprot or BRENDA

5. 2-Acetolactate pyruvate-lyase (carboxylating), EC 2.2.1.6
   ThPP, Thiamine pyrophosphate + 2-Acetolactate <-> Pyruvate + 2-(alpha-Hydroxyethyl)thiamine diphosphate  (chloroplast)
   Genes: LOC110879910 or LOC110879918 or LOC110911321 or lcl_NC_035438.2_prot_XP_021984147.1_3583
   Rhea 24805, 24806; KEGG R03050; MetaNetX MNXR190694

6. D-alanine:2-oxoglutarate aminotransferase, EC 2.6.1.21
   alpha-Ketoglutarate, 2-Oxoglutarate + H+, proton + D-Alanine <-> Pyruvate + D-Glutamate  (chloroplast)
   Genes: ADCL
   Rhea 15869, 15870; KEGG R01148; MetaNetX MNXR95696
   Note: Imported from aragem model, gpr from Uniprot

7. glutamate racemase, EC 5.1.1.3
   Glutamate + H+, proton <-> D-Glutamate  (chloroplast)
   Genes: A0A9Q0BYR0
   Rhea 12813, 12814; KEGG R00260; MetaNetX MNXR100288
   Note: Evidence exists only for production of D-glutamate, so there must be some way to get rid of it

8. (S)-2-Aceto-2-hydroxybutanoate pyruvate-lyase (carboxylating), EC 2.2.1.6
   H+, proton + 2-Oxobutanoate + 2-(alpha-Hydroxyethyl)thiamine diphosphate <-> ThPP, Thiamine pyrophosphate + (S)-2-Aceto-2-hydroxybutanoate  (chloroplast)
   Genes: LOC110879910 or LOC110879918 or LOC110911321 or lcl_NC_035438.2_prot_XP_021984147.1_3583
   Rhea 33691, 33692; KEGG R04673; MetaNetX MNXR151559

9. CTP:pyruvate 2-O-phosphotransferase, EC 2.7.1.40
   Phosphoenolpyruvate + H+, proton + CDP -> Pyruvate + Cytidine triphosphate  (chloroplast)
   Genes: (PKp3 and (lcl_NC_035444.2_prot_XP_022016854.1_3075 or lcl_NC_035447.2_prot_XP_022010861.1_566)) or ((lcl_NC_035444.2_prot_XP_022016854.1_3075 or lcl_NC_035447.2_prot_XP_022010861.1_566) and PKP-BETA1)
   Rhea 56952, 56953; KEGG R00572; MetaNetX MNXR188730

10. CTP:D-fructose-6-phosphate 1-phosphotransferase, EC 2.7.1.11
   Cytidine triphosphate + H+, proton + D-Fructose 6-phosphate -> CDP + Fructose 1,6-bisphosphate  (chloroplast)
   Genes: LOC110872796 or LOC110915118 or lcl_NC_035440.2_prot_XP_021977362.1_1738 or lcl_NC_035444.2_prot_XP_022015447.1_3247
   KEGG R00767; MetaNetX MNXR173114

11. UTP:pyruvate 2-O-phosphotransferase, EC 2.7.1.40
   Uridine diphosphate + Phosphoenolpyruvate + H+, proton -> Pyruvate + Uridine triphosphate  (chloroplast)
   Genes: (PKp3 and (lcl_NC_035444.2_prot_XP_022016854.1_3075 or lcl_NC_035447.2_prot_XP_022010861.1_566)) or ((lcl_NC_035444.2_prot_XP_022016854.1_3075 or lcl_NC_035447.2_prot_XP_022010861.1_566) and PKP-BETA1)
   Rhea 56948, 56949; KEGG R00659; MetaNetX MNXR188728

12. UTP:D-fructose-6-phosphate 1-phosphotransferase, EC 2.7.1.11
   Uridine triphosphate + H+, proton + D-Fructose 6-phosphate -> Uridine diphosphate + Fructose 1,6-bisphosphate  (chloroplast)
   Genes: LOC110872796 or LOC110915118 or lcl_NC_035440.2_prot_XP_021977362.1_1738 or lcl_NC_035444.2_prot_XP_022015447.1_3247
   KEGG R00769; MetaNetX MNXR173115

13. ITP:pyruvate 2-O-phosphotransferase, EC 2.7.1.40
   Phosphoenolpyruvate + 2 H+, proton + IDP -> Pyruvate + ITP  (chloroplast)
   Genes: (PKp3 and (lcl_NC_035444.2_prot_XP_022016854.1_3075 or lcl_NC_035447.2_prot_XP_022010861.1_566)) or ((lcl_NC_035444.2_prot_XP_022016854.1_3075 or lcl_NC_035447.2_prot_XP_022010861.1_566) and PKP-BETA1)
   Rhea 56956, 56957; KEGG R00724; MetaNetX MNXR189836

14. ITP:D-fructose-6-phosphate 1-phosphotransferase, EC 2.7.1.11
   ITP + D-Fructose 6-phosphate -> IDP + Fructose 1,6-bisphosphate  (chloroplast)
   Genes: LOC110872796 or LOC110915118 or lcl_NC_035440.2_prot_XP_021977362.1_1738 or lcl_NC_035444.2_prot_XP_022015447.1_3247
   KEGG R00770; MetaNetX MNXR173116

15. dATP:pyruvate 2-O-phosphotransferase, EC 2.7.1.40
   Phosphoenolpyruvate + H+, proton + dADP -> Pyruvate + dATP  (chloroplast)
   Genes: (PKp3 and (lcl_NC_035444.2_prot_XP_022016854.1_3075 or lcl_NC_035447.2_prot_XP_022010861.1_566)) or ((lcl_NC_035444.2_prot_XP_022016854.1_3075 or lcl_NC_035447.2_prot_XP_022010861.1_566) and PKP-BETA1)
   Rhea 30727, 30728; KEGG R01138; MetaNetX MNXR97145

16. 5,10-Methenyltetrahydrofolate 5-hydrolase (decyclizing), EC 3.5.4.9
   H2O, water + 5,10-Methenyltetrahydrofolate <-> H+, proton + 10-Formyltetrahydrofolate  (chloroplast)
   Genes: LOC110937667
   Rhea 23700, 23701; KEGG R01655; MetaNetX MNXR188454

17. beta-D-Glucose 6-phosphate ketol-isomerase, EC 5.3.1.9
   2 H+, proton + beta-D-glucose 6-phosphate <-> D-Fructose 6-phosphate  (chloroplast)
   Genes: LOC110878007 or lcl_NC_035441.2_prot_XP_021981949.1_1457
   KEGG R03321; MetaNetX MNXR191976

18. L-glutamate:ferredoxin oxidoreductase (deaminating), EC 1.4.7.1
   Ammonia + alpha-Ketoglutarate, 2-Oxoglutarate + 2 H+, proton + 2 Reduced ferredoxin -> H2O, water + Glutamate + 2 Oxidized ferredoxin  (chloroplast)
   Genes: LOC110878172 or LOC110912724 or LOC110928568 or lcl_NC_035433.2_prot_XP_022027274.1_1082 or lcl_NC_035441.2_prot_XP_021982126.1_1935 or lcl_NC_035441.2_prot_XP_021982127.1_1937 or lcl_NC_035441.2_prot_XP_021982128.1_1938 or lcl_NC_035441.2_prot_XP_035833385.1_1936 or lcl_NC_035447.2_prot_XP_022013215.1_4648 or lcl_NC_035447.2_prot_XP_022013216.1_4649
   KEGG R10086; MetaNetX MNXR113463

19. adenosine-3',5'-bisphosphate 3'-phosphohydrolase, EC 3.1.3.7, 3.1.3.97
   H2O, water + Adenosine 3',5'-bisphosphate -> Orthophosphate + Adenosine 5-monophosphate  (chloroplast)
   Rhea 10040, 10041; KEGG R00188; MetaNetX MNXR190736
   Note: Imported from aragem model, gpr from Uniprot

20. AMP,sulfite:thioredoxin-disulfide oxidoreductase (adenosine-5'-phosphosulfate-forming), EC 1.8.4.10
   Adenosine 5-monophosphate + 2 H+, proton + Sulfite + Thioredoxin disulfide -> Adenosine 5-phosphosulfate + Thioredoxin  (chloroplast)
   Genes: A0A1S3AZP0
   KEGG R07176; MetaNetX MNXR153000
   Note: Evidence and GPR from Uniprot or BRENDA

21. O3-acetyl-L-serine:thiosulfate 2-amino-2-carboxyethyltransferase (reducing, L-cysteine-forming);, EC 2.5.1.47
   O-Acetyl-L-serine + Thiosulfate + Thioredoxin <-> Acetate + 2 H+, proton + Sulfite + Cysteine + Thioredoxin disulfide  (chloroplast)
   Genes: OASB
   KEGG R04859; MetaNetX MNXR152928

22. tRNA (N6-dimethylallyladenosine):sulfur-donor,S-adenosyl-L-methionine C2-methylthiotransferase, EC 2.8.4.3
   NADPH + 2 S-Adenosylmethionine + tRNA containing 6-isopentenyladenosine + Sulfur donor <-> NADP+ + Adenosylhomocysteine + L-Methionine + H+, proton + 5'-Deoxyadenosine + 2-Methylthio-N6-dimethylallyladenine in tRNA  (chloroplast)
   Genes: LOC110897818
   KEGG R10645; MetaNetX MNXR113966

23. R10646, EC 2.8.4.3
   NADPH + S-Adenosylmethionine + tRNA containing 6-isopentenyladenosine + Sulfur donor <-> NADP+ + L-Methionine + 5'-Deoxyadenosine + 2-Thio-N6-dimethylallyladenine in tRNA  (chloroplast)
   Genes: LOC110897818
   KEGG R10646; MetaNetX MNXR113967

24. R10647, EC 2.8.4.3
   S-Adenosylmethionine + 2-Thio-N6-dimethylallyladenine in tRNA <-> Adenosylhomocysteine + H+, proton + 2-Methylthio-N6-dimethylallyladenine in tRNA  (chloroplast)
   Genes: LOC110897818
   KEGG R10647; MetaNetX MNXR113968

25. ATP:HCO3- phosphotransferase, EC 6.3.5.5
   Adenosine 5-triphosphate + 2 H+, proton + Bicarbonate -> Adenosine 5-diphosphate + Carboxyphosphate  (chloroplast)
   Genes: LOC110915200 or LOC110939866 or lcl_NC_035441.2_prot_XP_021982013.1_1861 or lcl_NC_035447.2_prot_XP_022013286.1_4694
   Rhea 46744, 46745; KEGG R10948; MetaNetX MNXR114256

26. ADP-glucose:D-fructose 2-alpha-D-glucosyltransferase, EC 2.4.1.13
   Adenosine 5-diphosphate + H+, proton + Sucrose <-> ADP-Glucose + D-Fructose  (chloroplast)
   Genes: SUS2
   Rhea 55080, 55081; KEGG R08676; MetaNetX MNXR150379
   Note: Evidence and GPR from Uniprot or BRENDA

27. ADP:D-ribose-5-phosphate adenylyltransferase, EC 2.7.7.35
   Adenosine 5-diphosphate + 3 H+, proton + D-Ribose 5-phosphate -> Orthophosphate + ADP-ribose  (chloroplast)
   Genes: unknown gene
   Rhea 14529, 14530; KEGG R01052; MetaNetX MNXR152047
   Note: Evidence and GPR from Uniprot or BRENDA

28. R10949, EC 6.3.5.5
   Ammonia + Carboxyphosphate -> Orthophosphate + 3 H+, proton + Carbamate  (chloroplast)
   Genes: LOC110915200 or LOC110939866 or lcl_NC_035441.2_prot_XP_021982013.1_1861 or lcl_NC_035447.2_prot_XP_022013286.1_4694
   Rhea 46748, 46749; KEGG R10949; MetaNetX MNXR114257

29. adomet-dependent methyltransferase, EC 2.1.1.-
   S-Adenosylmethionine + Tetrahydropteroyltri-L-glutamate <-> Adenosylhomocysteine + H+, proton + 5-Methyltetrahydropteroyltri-L-glutamate  (chloroplast)
   Note: see doi.org/10.1074/jbc.M313250200

30. dGTP:pyruvate 2-O-phosphotransferase, EC 2.7.1.40
   Phosphoenolpyruvate + 2 H+, proton + dGDP -> Pyruvate + dGTP  (chloroplast)
   Genes: (PKp3 and PKP-ALPHA) or (PKP-ALPHA and PKP-BETA1)
   Rhea 30791, 30792; KEGG R01858; MetaNetX MNXR95613

31. ATP:adenylylsulfate 3'-phosphotransferase, EC 2.7.1.25
   Adenosine 5-triphosphate + H+, proton + Adenylyl selenate -> Adenosine 5-diphosphate + 3'-Phosphoadenylyl selenate  (chloroplast)
   Genes: APK or APK4 or AKN2
   KEGG R04928; MetaNetX MNXR190609
   Note: Imported from aragem model, gpr from Uniprot

32. rxn11637
   NADPH + 3'-Phosphoadenylyl selenate -> NADP+ + 5 H+, proton + Selenite + Adenosine 3',5'-bisphosphate  (chloroplast)
   Genes: unknown gene
   KEGG R04940; MetaNetX MNXR109237
   Note: Evidence and GPR from Uniprot or BRENDA

33. NADPH:oxidized-thioredoxin oxidoreductase, EC 1.8.1.9
   NADPH + H+, proton + Thioredoxin disulfide -> NADP+ + Thioredoxin  (chloroplast)
   Genes: NTRC
   KEGG R02016; MetaNetX MNXR146527

34. R12690, EC 2.8.1.2
   [Protein]-S-sulfanyl-L-cysteine + Thioredoxin -> H+, proton + Hydrosulfide + [Protein]-L-cysteine + Thioredoxin disulfide  (chloroplast)
   KEGG R12690; MetaNetX MNXR192772
   Note: Evidence and GPR from Uniprot or BRENDA

35. R11227, EC 1.14.15.17
   O2, oxygen + 2 H+, proton + 2 Reduced ferredoxin + Pheophorbide a -> H2O, water + 2 Oxidized ferredoxin + Epoxypheophorbide a  (chloroplast)
   Genes: ACD1
   KEGG R11227; MetaNetX MNXR151037
   Note: Imported from aragem model, gpr from Uniprot

36. L-histidinol:NAD+ oxidoreductase, EC 1.1.1.23
   H2O, water + 2 NAD+ + L-histidinol -> 2 NADH + 2 H+, proton + L-Histidine  (chloroplast)
   Genes: HDH
   Rhea 20641, 20642; KEGG R01158; MetaNetX MNXR100587
   Note: Imported from aragem model, gpr from Uniprot

37. ferredoxin:thioredoxin disulfide oxidoreductase, EC 1.8.7.2
   2 H+, proton + 2 Reduced ferredoxin + Thioredoxin disulfide -> 2 Oxidized ferredoxin + Thioredoxin  (chloroplast)
   Genes: AT2G04700
   KEGG R09502; MetaNetX MNXR153626

38. magnesium-protoporphyrin-IX 13-monomethyl ester,NADPH:oxygen oxidoreductase (hydroxylating), EC 1.14.13.81
   3 NADPH + 3 O2, oxygen + 2 H+, proton + Magnesium protoporphyrin monomethyl ester -> 5 H2O, water + 3 NADP+ + Divinylprotochlorophyllide  (chloroplast)
   Genes: CRD1
   KEGG R10068; MetaNetX MNXR151216
   Note: Imported from aragem model, gpr from Uniprot

39. rxn03005, EC 2.1.2.2
   H2O, water + 5,10-Methenyltetrahydrofolate + 5-phosphoribosylglycineamide -> 2 H+, proton + 5,6,7,8-Tetrahydrofolate + 5-phosphoribosyl-formylglycinamide  (chloroplast)
   Genes: AT1G31220
   Rhea 31131, 31132; KEGG R04326; MetaNetX MNXR166698
   Note: Imported from aragem model, gpr from Uniprot

40. NADH:quinone oxidoreductase, EC 1.6.5.2, 1.6.5.9
   NADH + H+, proton + Quinone -> NAD+ + Hydroquinone  (chloroplast)
   KEGG R07358; MetaNetX MNXR111019
   Note: Evidence and GPR from Uniprot or BRENDA

41. Alternative NAD(P)H-ubiquinone oxidoreductase
   O2, oxygen + 2 Hydroquinone -> 2 H2O, water + 2 Quinone  (chloroplast)
   Genes: IM

42. sucrose alpha-glucohydrolase, EC 3.2.1.20, 3.2.1.26, 3.2.1.48
   H2O, water + Sucrose -> alpha-D-Glucose + D-Fructose  (chloroplast)
   Genes: INV-E
   Rhea 33795, 33796; KEGG R00802; MetaNetX MNXR146364
   Note: Imported from aragem model, gpr from Uniprot

43. cyanoglycoside glucohydrolase, EC 3.2.1.21
   H2O, water + Cyanoglycoside -> Glucose + Cyanohydrin  (chloroplast)
   Genes: Q41761 or P49235
   KEGG R04949; MetaNetX MNXR149042
   Note: Imported from aragem model, gpr from Uniprot

44. UDPglucose:(S)-4-hydroxymandelonitrile beta-D-glucosyltransferase, EC 2.4.1.178, 2.4.1.63, 2.4.1.85
   UDP-Glucose + Cyanohydrin -> Uridine diphosphate + H+, proton + Cyanoglycoside  (chloroplast)
   KEGG R04948; MetaNetX MNXR152403
   Note: Imported from aragem model, gpr from Uniprot

45. NADPH:quinone oxidoreductase, EC 1.6.5.10, 1.6.5.2
   NADPH + H+, proton + Quinone -> NADP+ + Hydroquinone  (chloroplast)
   KEGG R07359; MetaNetX MNXR111020
   Note: Evidence and GPR from Uniprot or BRENDA

46. dimethylallyl-diphosphate:isopentenyl-diphosphate dimethylallylcistransferase, EC 2.5.1.142, 2.5.1.28, 2.5.1.92
   3 H+, proton + [PR0101] Isopentenyl_diphosphate + Dimethylallyl_diphosphate -> Diphosphate, Pyrophosphate + Neryl diphosphate  (chloroplast)
   Genes: C1K5M2
   Rhea 11328, 11329; KEGG R01659; MetaNetX MNXR107110
   Note: Evidence and GPR from Uniprot or BRENDA

47. rxn12008, EC 2.5.1.-
   Diphosphate, Pyrophosphate + all-trans-Octaprenyl diphosphate -> [PR0101] Isopentenyl_diphosphate + all-trans-Heptaprenyl diphosphate  (chloroplast)
   Genes: GGPS1 or SPS1 or AT3G14530 or AT2G18620 or AT3G29430 or GGPS3 or TH1 or AT3G14510 or AT3G32040
   KEGG R05611; MetaNetX MNXR109713
   Note: Imported from aragem model, gpr from Uniprot

48. (E)-octaprenyl-diphosphate:isopentenyl-diphosphate octaprenyltranstransferase, EC 2.5.1.-
   [PR0101] Isopentenyl_diphosphate + all-trans-Octaprenyl diphosphate -> Diphosphate, Pyrophosphate + all-trans-Nonaprenyl diphosphate  (chloroplast)
   Genes: GGPS1 or SPS1 or AT3G14530 or AT2G18620 or AT3G29430 or GGPS3 or TH1 or AT3G14510 or AT3G32040
   KEGG R07267; MetaNetX MNXR110950
   Note: Imported from aragem model, gpr from Uniprot

49. R12638, EC 2.5.1.142, 2.5.1.92
   [PR0101] Isopentenyl_diphosphate + Neryl diphosphate <-> Diphosphate, Pyrophosphate + 2-cis,6-cis-Farnesyl diphosphate  (chloroplast)
   Genes: K7WQ45
   Rhea 64572, 64573; KEGG R12638; MetaNetX MNXR117266

50. R12639, EC 2.5.1.142
   [PR0101] Isopentenyl_diphosphate + 2-cis,6-cis-Farnesyl diphosphate <-> Diphosphate, Pyrophosphate + Nerylneryl diphosphate  (chloroplast)
   Genes: K7WQ45
   Rhea 64580, 64581; KEGG R12639; MetaNetX MNXR194295

51. PPTT, EC 2.5.1.-
   [PR0101] Isopentenyl_diphosphate + all-trans-Pentaprenyl diphosphate -> Diphosphate, Pyrophosphate + all-trans-Hexaprenyl diphosphate  (chloroplast)
   Genes: GGPS1 or SPS1 or AT3G14530 or AT2G18620 or AT3G29430 or GGPS3 or TH1 or AT3G14510 or AT3G32040
   KEGG R05613; MetaNetX MNXR146117
   Note: Imported from aragem model, gpr from Uniprot

52. trans-hexaprenyltranstransferase, EC 2.5.1.-
   [PR0101] Isopentenyl_diphosphate + all-trans-Hexaprenyl diphosphate -> Diphosphate, Pyrophosphate + all-trans-Heptaprenyl diphosphate  (chloroplast)
   Genes: GGPS1 or SPS1 or AT3G14530 or AT2G18620 or AT3G29430 or GGPS3 or TH1 or AT3G14510 or AT3G32040
   KEGG R05612; MetaNetX MNXR145196
   Note: Imported from aragem model, gpr from Uniprot

53. (E)-heptaprenyl-diphosphate:isopentenyl-diphosphate heptaprenyltranstransferase
   [PR0101] Isopentenyl_diphosphate + all-trans-Heptaprenyl diphosphate -> Diphosphate, Pyrophosphate + all-trans-Octaprenyl diphosphate  (chloroplast)
   Genes: GGPS1 or SPS1 or AT3G14530 or AT2G18620 or AT3G29430 or GGPS3 or TH1 or AT3G14510 or AT3G32040

54. L-glutamine:phenylpyruvate aminotransferase, EC 2.6.1.64
   Glutamine + H+, proton + Phenylpyruvate <-> Phenylalanine + 2-Oxoglutaramate  (chloroplast)
   Genes: unknown gene
   Rhea 17593, 17594; KEGG R01375; MetaNetX MNXR125927
   Note: Evidence and GPR from Uniprot or BRENDA

55. FADH2:NAD+ oxidoreductase, EC 1.5.1.36, 1.5.1.37, 1.5.1.45
   NAD+ + FADH2 <-> NADH + H+, proton + FAD; Flavin adenine dinucleotide  (chloroplast)
   Genes: unknown gene
   Rhea 30147, 30148; KEGG R09748; MetaNetX MNXR192650
   Note: Added for modeling purpose. Some way of activating FAD must be present

56. spontaneous NADH damaging; MNXR117736
   H2O, water + NADH + 2 H+, proton -> (6S)-6beta-Hydroxy-1,4,5,6-tetrahydronicotinamide-adenine dinucleotide  (chloroplast)

57. guanosine 3'-diphosphate 5'-triphosphate 5'-phosphohydrolase, EC 3.6.1.11, 3.6.1.40
   H2O, water + Guanosine 3'-diphosphate 5'-triphosphate <-> Orthophosphate + H+, proton + Guanosine 3',5'-bis(diphosphate)  (chloroplast)
   Rhea 13073, 13074; KEGG R03409; MetaNetX MNXR100099
   Note: GPR unknown but connects pppGpp and ppGpp, and for both there is evidence in the chloroplast

58. D-alanine:oxygen oxidoreductase (deaminating), EC 1.4.3.19, 1.4.3.3
   H2O, water + O2, oxygen + D-Alanine -> Ammonia + Pyruvate + Hydrogen peroxide  (chloroplast)
   Genes: GRMZM2G025977_T02.CDS or GRMZM2G025977_T03.CDS or GRMZM2G025977_T01.CDS
   Rhea 22688, 22689; KEGG R05861; MetaNetX MNXR97134
   Note: Evidence and GPR from Uniprot or BRENDA

59. spontaneous NADPH damaging; MNXR159750
   H2O, water + NADPH -> (6S)-6beta-Hydroxy-1,4,5,6-tetrahydronicotinamide-adenine dinucleotide phosphate  (chloroplast)

60. L-cysteine:sulfur-acceptor sulfurtransferase, EC 2.8.1.7
   Cysteine + [Protein]-L-cysteine <-> L-Alanine + [Protein]-S-sulfanyl-L-cysteine  (chloroplast)
   Genes: LOC110908425 or LOC110940823
   KEGG R11528; MetaNetX MNXR114822

61. [enzyme]-S-sulfanylcysteine:sulfur-acceptor sulfurtransferase, EC 2.8.1.7
   [Protein]-L-cysteine + [Enzyme]-S-sulfanylcysteine <-> [Enzyme]-cysteine + [Protein]-S-sulfanyl-L-cysteine  (chloroplast)
   Genes: LOC110908425 or LOC110940823
   KEGG R11529

62. R12689, EC 2.8.1.2
   Mercaptopyruvate + [Protein]-L-cysteine -> Pyruvate + H+, proton + [Protein]-S-sulfanyl-L-cysteine  (chloroplast)
   KEGG R12689; MetaNetX MNXR192771
   Note: Evidence and GPR from Uniprot or BRENDA

63. 5,10-methylenetetrahydrofolate:NADP+ oxidoreductase, EC 1.5.1.5
   NADP+ + 5,10-Methylenetetrahydrofolate <-> NADPH + 5,10-Methenyltetrahydrofolate  (chloroplast)
   Genes: LOC110937667
   Rhea 22812, 22813; KEGG R01220; MetaNetX MNXR188456

64. ATP:Sedoheptulose 7-phosphate 1-phosphotransferase, EC 2.7.1.11
   Adenosine 5-triphosphate + Sedoheptulose 7-phosphate -> Adenosine 5-diphosphate + H+, proton + Sedoheptulose 1,7-bisphosphate  (chloroplast)
   Genes: LOC110872796 or LOC110915118 or lcl_NC_035440.2_prot_XP_021977362.1_1738 or lcl_NC_035444.2_prot_XP_022015447.1_3247
   Rhea 31443, 31444; KEGG R01843; MetaNetX MNXR145949

65. dihydrosanguinarine:NAD+ oxidoreductase, EC 1.3.1.107
   NAD+ + Dihydrosanguinarine <-> NADH + Sanguinarine  (chloroplast)
   Genes: LOC110943788
   Rhea 41660, 41661; KEGG R10798; MetaNetX MNXR114114

66. dihydrosanguinarine:NADP+ oxidoreductase, EC 1.3.1.107
   NADP+ + Dihydrosanguinarine <-> NADPH + Sanguinarine  (chloroplast)
   Genes: LOC110943788
   Rhea 41656, 41657; KEGG R10799; MetaNetX MNXR114115

67. dihydrochelirubine:NAD+ oxidoreductase, EC 1.3.1.107
   NAD+ + Dihydrochelirubine <-> NADH + Chelirubine  (chloroplast)
   Genes: LOC110943788
   Rhea 41664, 41665; KEGG R10800; MetaNetX MNXR114116

68. dihydrochelirubine:NADP+ oxidoreductase, EC 1.3.1.107
   NADP+ + Dihydrochelirubine <-> NADPH + Chelirubine  (chloroplast)
   Genes: LOC110943788
   Rhea 41668, 41669; KEGG R10801; MetaNetX MNXR114117

69. geranylgeranyl-diphosphate:geranylgeranyl-diphosphate geranylgeranyltransferase, EC 2.5.1.32
   2 Geranylgeranyl_diphosphate -> 2 Diphosphate, Pyrophosphate + all-trans-Phytoene  (chloroplast)
   Genes: PSY
   KEGG R07916; MetaNetX MNXR146167
   Note: Imported from aragem model, gpr from Uniprot

70. violaxanthin:ascorbate oxidoreductase, EC 1.23.5.1
   2 Ascorbate + Violaxanthin -> 2 H2O, water + 2 Dehydroascorbate + Zeaxanthin  (chloroplast)
   Genes: NPQ1
   KEGG R10055; MetaNetX MNXR191878
   Note: Imported from aragem model, gpr from Uniprot

71. Fe2+:NAD+ oxidoreductase;, EC 1.16.1.7
   NADH + 2 Fe3+ -> NAD+ + H+, proton + 2 Fe2+  (chloroplast)
   Genes: FRO7
   KEGG R00092; MetaNetX MNXR106384
   Note: Imported from aragem model, gpr from Uniprot

72. R07510, EC 1.14.99.-
   15-cis-Phytoene + 2 Plastoquinone-9 -> 9,9'-dicis-zeta-Carotene + 2 Plastoquinol-9  (chloroplast)
   Genes: NCED4 or CCD1
   KEGG R07510; MetaNetX MNXR111131
   Note: Imported from aragem model, gpr from Uniprot; Modified to account for stoichiometry; Mechanism unknown

73. valine:(S)-3-methyl-2-oxopentanoate aminotransferase, EC 2.6.1.32
   L-Valine + (S)-3-Methyl-2-oxopentanoic acid -> H+, proton + 3-Methyl-2-oxobutanoate + L-Isoleucine  (chloroplast)
   Genes: unknown gene
   Rhea 11468, 11469; KEGG R02200; MetaNetX MNXR107369
   Note: Evidence and GPR from Uniprot or BRENDA

74. 2-acetolactate methylmutase, EC 5.4.99.3
   2-Acetolactate -> 3-Hydroxy-3-methyl-2-oxobutanoic acid  (chloroplast)
   Genes: GRMZM2G004382_T02.CDS or GRMZM2G004382_T01.CDS
   Rhea 16361, 16362; MetaNetX MNXR188297
   Note: Evidence and GPR from Uniprot or BRENDA